Pathway: beta-Lactam resistance - Sulfitobacter sp. JL08
KEGG pathway suli01501
Organism: Sulfitobacter sp. JL08 (Prokaryotes > Bacteria > Alphaproteobacteria > Sulfitobacter)
Genes are placed on KEGG's reference pathway by orthology. The organism may not use every step.
Class: Human Diseases > Drug resistance: antimicrobial

Interactions and regulation (reference wiring, genes placed by orthology)
C1J05_12530 [nagZ] indirectly inhibits C1J05_07345 [blaI].
C1J05_07345 [blaI] represses expression of C1J05_01640 [penP]/C1J05_11710 [penP].
C1J05_00475 [ompU] activates beta-Lactam antibiotics.
beta-Lactam antibiotics inhibits C1J05_12755 [mrcA], mrdA, C1J05_13705 [ftsI] and the complex of C1J05_18545 [acrB] + C1J05_18540 [acrA]/C1J05_18395 [acrA] + C1J05_14890 [tolC].
C1J05_01640 [penP]/C1J05_11710 [penP] inhibits beta-Lactam antibiotics.

Genes
C1J05_00475: porin [K08720]
C1J05_12530: beta-N-acetylhexosaminidase [K01207; EC 3.2.1.52]
C1J05_07345: transcriptional regulator [K02171]
C1J05_01640: serine hydrolase [K17836; EC 3.5.2.6]
C1J05_11710: serine hydrolase [K17836; EC 3.5.2.6]
C1J05_18540: efflux RND transporter periplasmic adaptor subunit [K03585]
C1J05_18395: efflux transporter periplasmic adaptor subunit [K03585]
C1J05_18545: hydrophobe/amphiphile efflux-1 family RND transporter [K18138]
C1J05_14890: transporter [K12340]
C1J05_12755: penicillin-binding protein [K05366; EC 2.4.99.28, 3.4.16.4]
mrdA (C1J05_17680): penicillin-binding protein 2 [K05515; EC 3.4.16.4]
C1J05_13705: cell division protein FtsI [K03587; EC 3.4.16.4]
